One subsystem of AGORA2 Escherichia coli KTE141, a genome-scale metabolic model of Escherichia coli KTE141, version 2.01: 6 reactions and 8 genes.

1. Carnityl-CoA dehydratse, EC 4.2.1.149
   L-Carnitinyl-CoA <-> crotonobetainyl-CoA + H2O  (cytosol)
   Genes: WP_000004399.1 or A1YS_RS20635

2. 2,3-dihydroxybenzoate adenylate synthase, EC 2.7.7.58
   2,3-Dihydroxybenzoate + ATP + H+ -> (2,3-Dihydroxybenzoyl)adenylate + Diphosphate  (cytosol)
   Genes: A1YS_RS18010

3. Protein arginine iminohydrolase
   L-Arginyl-Protein + H2O + H+ <-> Ammonium + Protein L-citrulline  (cytosol)
   Genes: A1YS_RS18295

4. NADPH protein-disulfide oxidoreductase
   NADP+ + Protein dithiol <-> H+ + NADPH + Protein disulfide  (cytosol)
   Genes: A1YS_RS22000

5. triphosphoribosyl-dephospho-CoA synthase
   ATP + Dephospho-CoA + H+ <-> Adenine + 2-(5-triphosphoribosyl)-3-dephospho-CoA  (cytosol)
   Genes: A1YS_RS08250 or WP_001295473.1

6. Peptide-methionine thioredoxin-disulfide S-oxidoreductase
   H2O + Peptide-L-methionine + Oxidized thioredoxin <-> Peptide-L-methionine (R)-S-oxide + Reduced thioredoxin  (cytosol)
   Genes: A1YS_RS12010

Genes: WP_000004399.1, A1YS_RS20635, A1YS_RS18010, A1YS_RS18295, A1YS_RS22000, A1YS_RS08250, WP_001295473.1, A1YS_RS12010

Subsystem: Others